Generated by homology with MetaCyc database (JunGeng/Microbiota-D3): methylerythritol phosphate pathway II
Organism: Enterococcus faecalis V583
3 reactions and 3 genes.

- isopentenyl diphosphate <=> dimethylallyl diphosphate in the system. isopentenyl-diphosphate Delta-isomerase;isopentenyl-diphosphate delta-isomerase;isopentenyl diphosphate isomerase;isopentenyl pyrophosphate isomerase;IPP isomerase (EC 5.3.3.2), encoded by NP_814639.1. Rhea 23287; KEGG R01123.
- 4-(cytidine 5'-diphospho)-2-C-methyl-D-erythritol + ATP => 2-phospho-4-(cytidine 5'-diphospho)-2-C-methyl-D-erythritol + ADP + H+ in the system. 4-(cytidine 5'-diphospho)-2-C-methyl-D-erythritol kinase;4-diphosphocytidyl-2-C-methyl-D-erythritol kinase (EC 2.7.1.148), encoded by NP_813861.1. Rhea 18438; KEGG R05634.
- 2-phospho-4-(cytidine 5'-diphospho)-2-C-methyl-D-erythritol => 2-C-methyl-D-erythritol-2,4-cyclodiphosphate + CMP in the system. 2-C-methyl-D-erythritol 2,4-cyclodiphosphate synthase;2C-methyl-D-erythritol 2,4-cyclodiphosphate synthase (EC 4.6.1.12), encoded by NP_813852.1. Rhea 23865; KEGG R05637.